bg11-EX_photon_e127.48-EX_fe2_e6.61eminus05-EX_fe3_e6.02eminus05-no_Fe_30Context_Model (extrevaro/e-merlin): Ubiquinone and other pterpenoids biosynthesis
Organism: an organism or community that the file does not name
7 reactions and 5 genes.
The model file names no subsystems; reactions are grouped by the subsystem or pathway that their identifiers have in BiGG, VMH, KEGG or MetaCyc, so a group may be only a fragment of its pathway.

1. Homogenitisate phytyltransferase (HGPHT), EC 2.5.1.115
   Homogentisate C8H7O4 + H+ + Phytyl diphosphate => CO2 + Diphosphate + 2-Methyl-6-phytylquinol  (cytosol)
   Genes: SGL_RS08065

2. 2-methyl-6-phytylbenzoquinone methyltransferase (MPBQ), EC 2.1.1.295
   S-Adenosyl-L-methionine + 2-Methyl-6-phytylquinol <=> H+ + S-Adenosyl-L-homocysteine + 2,3-Dimethyl-5-phytylquinol  (cytosol)
   Genes: SGL_RS11800

3. Tocopherol cyclase (g) (TOCOPHS1), EC 5.5.1.24
   2,3-Dimethyl-5-phytylquinol <=> Gamma-Tocopherol  (cytosol)
   Genes: SGL_RS08070

4. Tocopherol O-methyltransferase (TOCOPHOM1), EC 2.1.1.95
   S-Adenosyl-L-methionine + Gamma-Tocopherol <=> H+ + S-Adenosyl-L-homocysteine + Alpha-Tocopherol  (cytosol)
   Genes: SGL_RS15350

5. Tocopherol O-methyltransferase(2) (TOCOPHOM2), EC 2.1.1.95
   S-Adenosyl-L-methionine + Delta-Tocopherol <=> H+ + S-Adenosyl-L-homocysteine + Beta-Tocopherol  (cytosol)
   Genes: SGL_RS15350

6. Tocopherol cyclase (d) (TOCOPHS2), EC 5.5.1.24
   2-Methyl-6-phytylquinol => Delta-Tocopherol  (cytosol)
   Genes: SGL_RS08070

7. 1,4-dihydroxy-2-naphthoate phytyltransferase (DHNAPHT)
   2 Oxidized ferredoxin + Phytyl diphosphate + 1,4-Dihydroxy-2-naphthoate => H+ + CO2 + Diphosphate + 2 Reduced ferredoxin + Demethylphylloquinone  (cytosol)
   Genes: SGL_RS09385

Genes: SGL_RS08065, SGL_RS11800, SGL_RS08070, SGL_RS15350, SGL_RS09385